Starch and sucrose metabolism in Bacillus cereus (strain ATCC 10987)
Subsystem of Path2Models BMID000000141421, a genome-scale metabolic model of Bacillus cereus (strain ATCC 10987). It holds 20 reactions and 20 genes.
The model assigns no subsystems; reactions are grouped by the KEGG pathway of their KEGG reaction, so a group may be only a fragment of its pathway. Arrows are two-way because the pipeline did not curate directions.

1. alpha-D-Glucose 6-phosphate ketol-isomerase, EC 5.3.1.9
   beta-D-fructofuranose 6-phosphate(2-) <-> alpha-D-glucose 6-phosphate(2-)  (intracellular)
   Genes: BCE_5037
   KEGG R02740

2. alpha-D-Glucose 1-phosphate 1,6-phosphomutase, EC 5.4.2.10, 5.4.2.2, 5.4.2.5, 5.4.2.6, 5.4.2.8
   alpha-D-glucose 6-phosphate(2-) <-> alpha-D-glucose 1-phosphate(2-)  (intracellular)
   Genes: BCE_5058
   KEGG R00959

3. UTP:alpha-D-glucose-1-phosphate uridylyltransferase, EC 2.7.7.9
   H(+) + diphosphate(3-) + UDP-D-glucose(2-) <-> H(+) + UTP (3-) + alpha-D-glucose 1-phosphate(2-)  (intracellular)
   Genes: BCE_5057 or BCE_5396
   KEGG R00289

4. CTP:alpha-D-glucose-1-phosphate cytidylyltransferase, EC 2.7.7.33
   H(+) + diphosphate(3-) + CDP-D-glucose(2-) <-> H(+) + CTP(3-) + alpha-D-glucose 1-phosphate(2-)  (intracellular)
   Genes: BCE_3395
   KEGG R00956

5. ATP:alpha-D-glucose-1-phosphate adenylyltransferase, EC 2.7.7.27
   H(+) + ATP + alpha-D-glucose 1-phosphate(2-) <-> diphosphate(3-) + ADP-D-glucose  (intracellular)
   Genes: BCE_5026 or BCE_5027
   KEGG R00948

6. ADP-glucose:1,4-alpha-D-glucan 4-alpha-D-glucosyltransferase, EC 2.4.1.21
   linear maltodextrin + ADP <-> ADP-D-glucose + linear maltodextrin  (intracellular)
   Genes: BCE_5025
   KEGG R02421, R06049

7. 1,4-alpha-D-Glucan:1,4-alpha-D-glucan 6-alpha-D-(1,4-alpha-D-glucano)-transferase, EC 2.4.1.18
   linear maltodextrin <-> starch  (intracellular)
   Genes: BCE_5028
   KEGG R02110, R06186

8. 1,4-alpha-D-Glucan:orthophosphate alpha-D-glucosyltransferase, EC 2.4.1.1
   linear maltodextrin + alpha-D-glucose 1-phosphate(2-) <-> starch + phosphate  (intracellular)
   Genes: BCE_5024
   KEGG R02111, R06185

9. 1,4-alpha-D-Glucan glucohydrolase, EC 3.2.1.10, 3.2.1.3
   starch + H2O <-> starch + alpha-D-glucose  (intracellular)
   Genes: BCE_4066
   KEGG R01790, R01791

10. ATP:alpha-D-glucose 6-phosphotransferase, EC 2.7.1.1, 2.7.1.2
   H(+) + alpha-D-glucose 6-phosphate(2-) + ADP <-> ATP + alpha-D-glucose  (intracellular)
   Genes: BCE_1908 or BCE_4343
   KEGG R01786

11. sucrose alpha-glucohydrolase, EC 3.2.1.20, 3.2.1.21, 3.2.1.22, 3.2.1.26, 3.2.1.48
   sucrose + H2O <-> beta-D-fructofuranose + alpha-D-glucose  (intracellular)
   Genes: BCE_0481
   KEGG R00802, R06088

12. maltose glucohydrolase, EC 3.2.1.20
   maltose + H2O <-> 2 alpha-D-glucose  (intracellular)
   Genes: BCE_0481
   KEGG R00028, R06084

13. Isomaltose 6-alpha-D-glucanohydrolase, EC 3.2.1.10, 3.2.1.21
   H2O + isomaltose <-> D-glucopyranose + alpha-D-glucose  (intracellular)
   Genes: BCE_4066
   KEGG R01718

14. alpha-D-Glucose 6-phosphate phosphohydrolase, EC 3.1.3.9
   H2O + alpha-D-glucose 6-phosphate(2-) <-> phosphate + alpha-D-glucose  (intracellular)
   Genes: BCE_1908 or BCE_4343
   KEGG R01788

15. alpha,alpha-Trehalose-6-phosphate phosphoglucohydrolase, EC 3.2.1.122, 3.2.1.93
   H2O + alpha,alpha-trehalose 6-phosphate(2-) <-> D-glucopyranose + beta-D-glucose 6-phosphate(2-)  (intracellular)
   Genes: BCE_0700
   KEGG R00837, R06113

16. 1,4-alpha-D-Glucan:1,4-alpha-D-glucan 4-alpha-D-glycosyltransferase, EC 2.4.1.25
   maltose <-> D-glucopyranose + linear maltodextrin  (intracellular)
   Genes: BCE_0481
   KEGG R05196, R06069

17. UDP-glucose:NAD+ 6-oxidoreductase, EC 1.1.1.22
   H2O + UDP-D-glucose(2-) + 2 NAD(+) <-> 3 H(+) + 2 NADH(2-) + UDP-alpha-D-glucuronate(3-)  (intracellular)
   Genes: BCE_5308 or BCE_5385
   KEGG R00286

18. protein-Npi-phospho-L-histidine:sugar phosphotransferase, EC 2.7.1.69
   2 H(+) + Sucrose 6-phosphate + Protein histidine <-> sucrose + Protein N(pi)-phospho-L-histidine  (intracellular)
   Genes: BCE_0914
   KEGG R00811

19. R02780, EC 2.7.1.69
   2 H(+) + alpha,alpha-trehalose 6-phosphate(2-) + Protein histidine <-> alpha,alpha-trehalose + Protein N(pi)-phospho-L-histidine  (intracellular)
   Genes: BCE_0699 or BCE_5445
   KEGG R02780, R06229

20. Protein-N(pai)-phosphohistidine:sugar N(pai)-phosphotransferase, EC 2.7.1.69
   2 H(+) + maltose 6'-phosphate(2-) + Protein histidine <-> maltose + Protein N(pi)-phospho-L-histidine  (intracellular)
   Genes: BCE_5445
   KEGG R04111, R06236